One subsystem of Result_M_acetivorans_iMB745 (ankueken/SCC), a genome-scale metabolic model of Methanosarcina acetivorans C2A: 24 reactions and 37 genes.
The model file names no subsystems; reactions are grouped by the subsystem or pathway that their identifiers have in BiGG, VMH, KEGG or MetaCyc, so a group may be only a fragment of its pathway.

reaction | equation | compartment | EC | gene rule | PMID
ALAt4r | ala-L [extracellular space] + Sodium [extracellular space] <=> ala-L [cytosol] + Sodium [cytosol] | several | - | MA_RS14880 [MA2837] | -
BTNabc | ATP [cytosol] + Biotin [extracellular space] + H2O [cytosol] => ADP [cytosol] + Biotin [cytosol] + H+ [cytosol] + Phosphate [cytosol] | several | - | MA_RS22685 [MA4340] and (MA_RS22690 [MA4341] or MA_RS22695 [MA4342]) and MA_RS22700 [MA4343] | -
Biotin uptake | Biotin [extracellular space] + H+ [extracellular space] <=> Biotin [cytosol] + H+ [cytosol] | several | - | MA_RS22685 [MA4340] | -
Cob(1)alamin transport via ABC system | ATP [cytosol] + Cob(I)alamin [extracellular space] + H2O [cytosol] => ADP [cytosol] + Cob(I)alamin [cytosol] + H+ [cytosol] + Phosphate [cytosol] | several | 3.6.3.33 | MA_RS24025 [MA4604] and MA_RS24030 [MA4605] and MA_RS24035 [MA4606] | -
CO2 transporter via diffusion | CO2 [cytosol] <=> CO2 [extracellular space] | several | - | - | -
CO transporter via diffusion | Carbon monoxide [cytosol] <=> Carbon monoxide [extracellular space] | several | - | - | -
L cysteine reversible transport via proton symport | cys-L [extracellular space] + H+ [extracellular space] <=> cys-L [cytosol] + H+ [cytosol] | several | - | - | -
Coabc | ATP [cytosol] + Co2+ [extracellular space] + H2O [cytosol] => ADP [cytosol] + Co2+ [cytosol] + H+ [cytosol] + Phosphate [cytosol] | several | - | (cbiQ [MA0393] or MA_RS04525 [MA0869] or MA_RS09075 [MA1748] or cbiQ [MA3552]) and (MA_RS02075 [MA0394] or MA_RS04530 [MA0870] or MA_RS09070 [MA1747] or MA_RS18545 [MA3551]) and MA_RS18555 [MA3553] | -
Formate transport via diffusion | Formate [cytosol] + H+ [cytosol] <=> Formate [extracellular space] + H+ [extracellular space] | several | - | - | -
Glycoaldehydye reversible transport | Glycolaldehyde [extracellular space] <=> Glycolaldehyde [cytosol] | several | - | - | -
GLYt4r | Glycine [extracellular space] + Sodium [extracellular space] <=> Glycine [cytosol] + Sodium [cytosol] | several | - | MA_RS14880 [MA2837] | -
H2O transport via diffusion | H2O [extracellular space] <=> H2O [cytosol] | several | - | - | -
H2St | Hydrogen sulfide [extracellular space] <=> Hydrogen sulfide [cytosol] | several | - | - | -
Methanol diffusion | Methanol [extracellular space] <=> Methanol [cytosol] | several | - | - | -
NACUP | Nicotinate [extracellular space] => Nicotinate [cytosol] | several | - | - | -
NAt3 1 | H+ [extracellular space] + Sodium [cytosol] <=> H+ [cytosol] + Sodium [extracellular space] | several | - | (mnhG [MA4566] and MA_RS23810 [MA4567] and MA_RS23815 [MA4568] and MA_RS23820 [MA4569] and MA_RS23825 [MA4570] and mbhE [MA4572] and MA_RS23830 [MA4665]) or MA_RS13715 [MA2633] | -
Na+-Cl- cotransport | Chloride [cytosol] + Sodium [extracellular space] => Chloride [extracellular space] + Sodium [cytosol] | several | - | MA_RS23510 [MA4506] | -
Ammonia reversible transport | Ammonium [extracellular space] <=> Ammonium [cytosol] | several | - | (MA_RS20450 [MA3917] or MA_RS20455 [MA3918]) and MA_RS21960 [MA4207] | -
Pantothenate reversible transport via proton symport | H+ [extracellular space] + pnto-R [extracellular space] <=> H+ [cytosol] + pnto-R [cytosol] | several | - | - | -
Na+/Proline-L symporter | Sodium [extracellular space] + pro-L [extracellular space] => Sodium [cytosol] + pro-L [cytosol] | several | - | MA_RS01485 [MA0279] or MA_RS06815 [MA1316] | -
Pyruvate transport in via proton symport | H+ [extracellular space] + Pyruvate [extracellular space] <=> H+ [cytosol] + Pyruvate [cytosol] | several | - | - | -
H+/K+ gastric/non-gastric P-ATPase and ABC ATPase | ATP [cytosol] + H2O [cytosol] + Potassium [extracellular space] => ADP [cytosol] + H+ [extracellular space] + Potassium [cytosol] + Phosphate [cytosol] | several | 3.6.3.10, 3.6.3.12 | MA_RS20865 [MA3999] | -
K+-Cl- cotransport | Chloride [cytosol] + Potassium [cytosol] => Chloride [extracellular space] + Potassium [extracellular space] | several | - | MA_RS23510 [MA4506] | -
Potassium reversible transport  via proton symport | H+ [extracellular space] + Potassium [extracellular space] <=> H+ [cytosol] + Potassium [cytosol] | several | - | MA1527 or MA1550 or MA_RS10585 [MA2034] or MA_RS11510 [MA2218] or MA_RS12715 [MA2448] or MA_RS17745 [MA3398] | -

Subsystem: Transport, extracellular